One subsystem of AGORA2 Shigella flexneri K 227, a genome-scale metabolic model of Shigella flexneri K 227, version 2.01: 25 reactions and 23 genes.

1. Deoxyribokinase, EC 2.7.1.15
   ATP + 2-deoxy-D-ribose → 2-deoxy-D-ribose 5-phosphate(2-) + ADP + H+  (cytosol)
   Genes: SFK227_RS25180 or SFK227_RS21715

2. 2-Deoxy-D-ribose-5-phosphate acetaldehyde-lyase, EC 4.1.2.4
   2-deoxy-D-ribose 5-phosphate(2-) ⇌ Acetaldehyde + Glyceraldehyde 3-phosphate  (cytosol)
   Genes: SFK227_RS25510

3. 2-dehydro-3-deoxy-D-gluconate-6-phosphate, EC 4.1.2.14
   2-Dehydro-3-deoxy-D-gluconate 6-phosphate ⇌ Glyceraldehyde 3-phosphate + Pyruvate  (cytosol)
   Genes: 766147.3.2105_1.peg

4. Transaldolase, EC 2.2.1.2
   Glyceraldehyde 3-phosphate + Sedoheptulose 7-phosphate ⇌ D-Erythrose 4-phosphate + D-Fructose 6-phosphate  (cytosol)
   Genes: 766147.3.1_41.peg or 766147.3.4065_41.peg

5. Sedoheptulose 1,7-bisphosphate D-glyceraldehyde-3-phosphate-lyase, EC 4.1.2.13
   Sedoheptulose 1,7-bisphosphate ⇌ Dihydroxyacetone phosphate + D-Erythrose 4-phosphate  (cytosol)
   Genes: SFK227_RS17750 or SFK227_RS12575

6. Transketolase, EC 2.2.1.1
   D-Erythrose 4-phosphate + D-xylulose 5-phosphate(2-) ⇌ D-Fructose 6-phosphate + Glyceraldehyde 3-phosphate  (cytosol)
   Genes: 766147.3.3038_42.peg or 766147.3.3678_42.peg

7. Transketolase, EC 2.2.1.1
   alpha-D-Ribose 5-phosphate + D-xylulose 5-phosphate(2-) ⇌ Glyceraldehyde 3-phosphate + Sedoheptulose 7-phosphate  (cytosol)
   Genes: 766147.3.3038_42.peg or 766147.3.3678_42.peg

8. ATPSedoheptulose 7-phosphate 1-phosphotransferase, EC 2.7.1.11
   ATP + Sedoheptulose 7-phosphate → ADP + H+ + Sedoheptulose 1,7-bisphosphate  (cytosol)
   Genes: SFK227_RS20030

9. 2-Deoxy-D-Ribose 1-Phosphate 1, 5-Phosphomutase Ec:5.4.2.7
   2-Deoxy-D-ribose 1-phosphate ⇌ 2-deoxy-D-ribose 5-phosphate(2-)  (cytosol)
   Genes: SFK227_RS25520

10. beta-D-Glucose-6-phosphateNADP+ 1-oxoreductase, EC 1.1.1.49
   beta-D-glucose 6-phosphate + NADP+ ⇌ 6-phospho-D-glucono-1,5-lactone + H+ + NADPH  (cytosol)
   Genes: 766147.3.2107_46.peg

11. 6-Phosphogluconolactonase, EC 3.1.1.31
   6-phospho-D-glucono-1,5-lactone + H2O → 6-Phospho-D-gluconate + H+  (cytosol)
   Genes: 766147.3.891_32.peg

12. 6-phosphogluconate dehydratase, EC 4.2.1.12
   6-Phospho-D-gluconate → 2-Dehydro-3-deoxy-D-gluconate 6-phosphate + H2O  (cytosol)
   Genes: 766147.3.2106_2.peg

13. Phosphogluconate Dehydrogenase, EC 1.1.1.351, 1.1.1.44
   6-Phospho-D-gluconate + NADP+ → CO2 + NADPH + D-ribulose 5-phosphate(2-)  (cytosol)
   Genes: 766147.3.2523_18.peg

14. Ribulose 5-Phosphate 3-Epimerase, EC 5.1.3.1
   D-ribulose 5-phosphate(2-) ⇌ D-xylulose 5-phosphate(2-)  (cytosol)
   Genes: SFK227_RS23585

15. Ribose-5-Phosphate Isomerase, EC 5.3.1.6
   alpha-D-Ribose 5-phosphate ⇌ D-ribulose 5-phosphate(2-)  (cytosol)
   Genes: SFK227_RS17700

16. glucose 6-phosphate dehydrogenase
   D-Glucose 6-phosphate + NADP+ → 6-phospho-D-glucono-1,5-lactone + H+ + NADPH  (cytosol)
   Genes: 766147.3.2107_46.peg

17. Glucose dehydrogenase (ubiquinone-8 as acceptor), periplasmatic
   D-glucose [periplasm] + H2O [periplasm] + Ubiquinone-8 [cytosol] → D-gluconate [periplasm] + H+ [periplasm] + Ubiquinol-8 [cytosol]

18. gluconokinase, EC 2.7.1.12
   ATP + D-gluconate → 6-Phospho-D-gluconate + ADP + H+  (cytosol)
   Genes: SFK227_RS23315

19. beta-D-Glucose:quinone 1-oxoreductase (menaquinone)
   beta D-glucose + Menaquinone 8 ⇌ Gluconolactone + Menaquinol 8  (cytosol)
   Genes: 766147.3.125_17.peg or 766147.3.128_17.peg

20. beta-D-Glucose:quinone 1-oxoreductase (ubiquinone), irreversible
   beta D-glucose + Ubiquinone-8 → Gluconolactone + Ubiquinol-8  (cytosol)
   Genes: 766147.3.125_17.peg or 766147.3.128_17.peg

21. Phosphopentomutase, EC 5.4.2.-, 5.4.2.2, 5.4.2.7
   alpha-D-Ribose 1-phosphate ⇌ alpha-D-Ribose 5-phosphate  (cytosol)
   Genes: SFK227_RS25520

22. Phosphoribosylpyrophosphate Synthetase, EC 2.7.6.1
   ATP + alpha-D-Ribose 5-phosphate ⇌ AMP + H+ + 5-Phospho-alpha-D-ribose 1-diphosphate  (cytosol)
   Genes: SFK227_RS06630

23. Ribokinase, EC 2.7.1.15
   ATP + D-ribose → ADP + H+ + alpha-D-Ribose 5-phosphate  (cytosol)
   Genes: SFK227_RS21715 or SFK227_RS25180

24. D-Ribulokinase, EC 2.7.1.47
   ATP + D-ribulose → ADP + H+ + D-ribulose 5-phosphate(2-)  (cytosol)
   Genes: SFK227_RS00270

25. L-ribulokinase (L-ribulose), EC 2.7.1.16
   ATP + L-Ribulose → ADP + H+ + L-Ribulose 5-phosphate  (cytosol)
   Genes: SFK227_RS00270

Subsystem: Pentose phosphate pathway